SRR9205921.asm1 (Gibbons-Lab/2021_microbiome_course_data): Transport, Inner Membrane (part 1 of 2)
Organism: an organism or community that the file does not name
182 reactions and 79 genes.
The model file names no subsystems; reactions are grouped by the subsystem or pathway that their identifiers have in BiGG, VMH, KEGG or MetaCyc, so a group may be only a fragment of its pathway.

1. 1,2 diacylglycerol transport via flipping (periplasm to cytoplasm, n-C12:0)
   1,2-Diacyl-sn-glycerol (didodecanoyl, n-C12:0) [periplasm] → 1,2-Diacyl-sn-glycerol (didodecanoyl, n-C12:0) [cytosol]

2. 1,2 diacylglycerol transport via flipping (periplasm to cytoplasm, n-C14:0)
   1,2-Diacyl-sn-glycerol (ditetradecanoyl, n-C14:0) [periplasm] → 1,2-Diacyl-sn-glycerol (ditetradecanoyl, n-C14:0) [cytosol]

3. 1,2 diacylglycerol transport via flipping (periplasm to cytoplasm, n-C16:0)
   1,2-Diacyl-sn-glycerol (dihexadecanoyl, n-C16:0) [periplasm] → 1,2-Diacyl-sn-glycerol (dihexadecanoyl, n-C16:0) [cytosol]

4. 1,2 diacylglycerol transport via flipping (periplasm to cytoplasm, n-C16:1)
   1,2-Diacyl-sn-glycerol (dihexadec-9-enoyl, n-C16:1) [periplasm] → 1,2-Diacyl-sn-glycerol (dihexadec-9-enoyl, n-C16:1) [cytosol]

5. 1,2 diacylglycerol transport via flipping (periplasm to cytoplasm, n-C18:0)
   1,2-Diacyl-sn-glycerol (dioctadecanoyl, n-C18:0) [periplasm] → 1,2-Diacyl-sn-glycerol (dioctadecanoyl, n-C18:0) [cytosol]

6. 1,2 diacylglycerol transport via flipping (periplasm to cytoplasm, n-C18:1)
   1,2-Diacyl-sn-glycerol (dioctadec-11-enoyl, n-C18:1) [periplasm] → 1,2-Diacyl-sn-glycerol (dioctadec-11-enoyl, n-C18:1) [cytosol]

7. 2 5 diketo D gluconate transport via proton symport  reversible  periplasm
   2,5-diketo-D-gluconate [periplasm] + H+ [periplasm] → 2,5-diketo-D-gluconate [cytosol] + H+ [cytosol]

8. 2-Acyl-sn-glycero-3-phosphoethanolamine (n-C12:0) transporter via facilitated diffusion (periplasm)
   2-Acyl-sn-glycero-3-phosphoethanolamine (n-C12:0) [periplasm] → 2-Acyl-sn-glycero-3-phosphoethanolamine (n-C12:0) [cytosol]

9. 2-Acyl-sn-glycero-3-phosphoethanolamine (n-C14:0) transporter via facilitated diffusion (periplasm)
   2-Acyl-sn-glycero-3-phosphoethanolamine (n-C14:0) [periplasm] → 2-Acyl-sn-glycero-3-phosphoethanolamine (n-C14:0) [cytosol]

10. 2-Acyl-sn-glycero-3-phosphoethanolamine (n-C14:1) transporter via facilitated diffusion (periplasm)
   2-Acyl-sn-glycero-3-phosphoethanolamine (n-C14:1) [periplasm] → 2-Acyl-sn-glycero-3-phosphoethanolamine (n-C14:1) [cytosol]

11. 2-Acyl-sn-glycero-3-phosphoethanolamine (n-C16:0) transporter via facilitated diffusion (periplasm)
   2-Acyl-sn-glycero-3-phosphoethanolamine (n-C16:0) [periplasm] → 2-Acyl-sn-glycero-3-phosphoethanolamine (n-C16:0) [cytosol]

12. 2-Acyl-sn-glycero-3-phosphoethanolamine (n-C16:1) transporter via facilitated diffusion (periplasm)
   2-Acyl-sn-glycero-3-phosphoethanolamine (n-C16:1) [periplasm] → 2-Acyl-sn-glycero-3-phosphoethanolamine (n-C16:1) [cytosol]

13. 2-Acyl-sn-glycero-3-phosphoethanolamine (n-C18:0) transporter via facilitated diffusion (periplasm)
   2-Acyl-sn-glycero-3-phosphoethanolamine (n-C18:0) [periplasm] → 2-Acyl-sn-glycero-3-phosphoethanolamine (n-C18:0) [cytosol]

14. 2-Acyl-sn-glycero-3-phosphoethanolamine (n-C18:1) transporter via facilitated diffusion (periplasm)
   2-Acyl-sn-glycero-3-phosphoethanolamine (n-C18:1) [periplasm] → 2-Acyl-sn-glycero-3-phosphoethanolamine (n-C18:1) [cytosol]

15. 2-Acyl-sn-glycero-3-phosphoglycerol (n-C18:1) transporter via facilitated diffusion (periplasm)
   2-Acyl-sn-glycero-3-phosphoglycerol (n-C18:1) [periplasm] → 2-Acyl-sn-glycero-3-phosphoglycerol (n-C18:1) [cytosol]

16. N-Acetyl-D-glucosamine transport via PEP:Pyr PTS  (periplasm)
   N-Acetyl-D-glucosamine [periplasm] + Phosphoenolpyruvate [cytosol] → N-Acetyl-D-glucosamine 6-phosphate [cytosol] + Pyruvate [cytosol]
   Genes: k141_103_106

17. Adenosine transport in via proton symport (periplasm)
   Adenosine [periplasm] + H+ [periplasm] → Adenosine [cytosol] + H+ [cytosol]
   Genes: k141_18_12

18. AEP transport via ABC system periplasm
   2-Aminoethylphosphonate [periplasm] + ATP [cytosol] + H2O [cytosol] → 2-Aminoethylphosphonate [cytosol] + ADP [cytosol] + H+ [cytosol] + Phosphate [cytosol]
   Genes: k141_55_37

19. D-alanyl-D-alanine (DalaDala) transport via ABC system (periplasm)
   D-Alanyl-D-alanine [periplasm] + ATP [cytosol] + H2O [cytosol] → ADP [cytosol] + D-Alanyl-D-alanine [cytosol] + H+ [cytosol] + Phosphate [cytosol]
   Genes: k141_27_75

20. L-alanine transport via ABC system (periplasm)
   L-Alanine [periplasm] + ATP [cytosol] + H2O [cytosol] → ADP [cytosol] + L-Alanine [cytosol] + H+ [cytosol] + Phosphate [cytosol]
   Genes: k141_65_34 or k141_87_43 or (k141_87_43 and k141_92_7)

21. L-alanine transport in via proton symport (periplasm)
   L-Alanine [periplasm] + H+ [periplasm] → L-Alanine [cytosol] + H+ [cytosol]
   Genes: k141_94_95

22. L-alanine transport in via sodium symport (periplasm)
   L-Alanine [periplasm] + Sodium [periplasm] → L-Alanine [cytosol] + Sodium [cytosol]
   Genes: k141_105_57

23. Ampicilin transport  periplasm
   Ampicillin [periplasm] → Ampicillin [cytosol]

24. L-aspartate transport via ABC system (periplasm), EC 3.6.3.21
   L-Aspartate [periplasm] + ATP [cytosol] + H2O [cytosol] → ADP [cytosol] + L-Aspartate [cytosol] + H+ [cytosol] + Phosphate [cytosol]
   Genes: k141_47_13 or k141_87_45

25. L-aspartate uptake via facillitated diffusion
   L-Aspartate [periplasm] ⇌ L-Aspartate [cytosol]
   Genes: k141_51_31

26. Succinate:aspartate antiporter (periplasm)
   L-Aspartate [periplasm] + Succinate [cytosol] ⇌ L-Aspartate [cytosol] + Succinate [periplasm]
   Genes: k141_118_22

27. Succinate transport via diffusion in (periplasm)
   Succinate [periplasm] ⇌ Succinate [cytosol]
   Genes: k141_51_31

28. Succinate:fumarate antiporter (periplasm)
   Fumarate [periplasm] + Succinate [cytosol] ⇌ Fumarate [cytosol] + Succinate [periplasm]
   Genes: k141_118_22

29. Fumarate transport via diffusion in (periplasm)
   Fumarate [periplasm] ⇌ Fumarate [cytosol]
   Genes: k141_51_31

30. Succinate:malate antiporter (periplasm)
   L-Malate [periplasm] + Succinate [cytosol] ⇌ L-Malate [cytosol] + Succinate [periplasm]
   Genes: k141_118_22

31. L-aspartate transport in via proton symport (periplasm)
   L-Aspartate [periplasm] + H+ [periplasm] → L-Aspartate [cytosol] + H+ [cytosol]
   Genes: k141_76_10

32. Calcium transport via ABC system (periplasm), EC 3.6.3.8
   ATP [cytosol] + Calcium [periplasm] + H2O [cytosol] → ADP [cytosol] + Calcium [cytosol] + H+ [cytosol] + Phosphate [cytosol]
   Genes: k141_75_63

33. L-Cysteinylglycine (Cys-Gly) transport via ABC system (periplasm)
   ATP [cytosol] + Cys Gly [periplasm] + H2O [cytosol] → ADP [cytosol] + Cys Gly [cytosol] + H+ [cytosol] + Phosphate [cytosol]
   Genes: k141_27_75

34. Chloramphenicol transport via diffusion  periplasm to cytosol
   Chloramphenicol [periplasm] → Chloramphenicol [cytosol]

35. CO2 transporter via diffusion (periplasm)
   CO2 [periplasm] ⇌ CO2 [cytosol]
   Genes: none (spontaneous)

36. Copper transport via ABC system (periplasm), EC 3.6.3.4
   ATP [cytosol] + Copper [periplasm] + H2O [cytosol] → ADP [cytosol] + Copper [cytosol] + H+ [cytosol] + Phosphate [cytosol]
   Genes: k141_124_44 or k141_69_28

37. Cytidine transport in via proton symport (periplasm)
   Cytidine [periplasm] + H+ [periplasm] → Cytidine [cytosol] + H+ [cytosol]
   Genes: k141_18_12

38. Co transport via diffusion (periplasm to cytosol)
   Carbon monoxide [periplasm] ⇌ Carbon monoxide [cytosol]
   Genes: none (spontaneous)

39. Deoxyadenosine transport in via proton symport (periplasm)
   Deoxyadenosine [periplasm] + H+ [periplasm] → Deoxyadenosine [cytosol] + H+ [cytosol]
   Genes: k141_18_12

40. D-alanine transport via ABC peptide transporter
   D-Alanine [periplasm] + ATP [cytosol] + H2O [cytosol] → ADP [cytosol] + D-Alanine [cytosol] + H+ [cytosol] + Phosphate [cytosol]
   Genes: k141_138_89

41. Deoxycytidine transport in via proton symport (periplasm)
   Deoxycytidine [periplasm] + H+ [periplasm] → Deoxycytidine [cytosol] + H+ [cytosol]
   Genes: k141_18_12

42. Deoxyguanosine transport in via proton symport (periplasm)
   Deoxyguanosine [periplasm] + H+ [periplasm] → Deoxyguanosine [cytosol] + H+ [cytosol]
   Genes: k141_18_12

43. Deoxyinosine transport in via proton symport (periplasm)
   Deoxyinosine [periplasm] + H+ [periplasm] → Deoxyinosine [cytosol] + H+ [cytosol]
   Genes: k141_18_12

44. Deoxy D ribose transport via proton symport periplasm
   Deoxyribose [periplasm] + H+ [periplasm] → Deoxyribose [cytosol] + H+ [cytosol]
   Genes: k141_92_12

45. Deoxyuridine transport in via proton symport (periplasm)
   Deoxyuridine [periplasm] + H+ [periplasm] → Deoxyuridine [cytosol] + H+ [cytosol]
   Genes: k141_18_12

46. Fatty-acid--CoA ligase (pentanoate / valerate transport via vectoral Co-A coupling)
   ATP [cytosol] + CoA [cytosol] + H+ [periplasm] + Pentanoate [periplasm] → AMP [cytosol] + H+ [cytosol] + Diphosphate [cytosol] + Pentanoyl-CoA [cytosol]
   Genes: k141_120_36 or k141_63_70 or k141_69_240

47. Formaldehyde transport via diffusion (periplasm)
   Formaldehyde [periplasm] ⇌ Formaldehyde [cytosol]
   Genes: none (spontaneous)

48. Iron (III) transport via ABC system (GTP) (periplasm)
   Iron (Fe3+) [periplasm] + GTP [cytosol] + H2O [cytosol] → Iron (Fe3+) [cytosol] + GDP [cytosol] + H+ [cytosol] + Phosphate [cytosol]
   Genes: k141_77_86

49. Enterochelin transport2 via ABC system periplasm
   ATP [cytosol] + Enterochelin [cytosol] + H2O [cytosol] → ADP [cytosol] + Enterochelin [periplasm] + H+ [cytosol] + Phosphate [cytosol]
   Genes: k141_27_8

50. Fructose transport via PEP:Pyr PTS (f6p generating) (periplasm)
   D-Fructose [periplasm] + Phosphoenolpyruvate [cytosol] → D-Fructose 6-phosphate [cytosol] + Pyruvate [cytosol]
   Genes: k141_103_106

51. D-fructose transport via PEP:Pyr PTS (periplasm)
   D-Fructose [periplasm] + Phosphoenolpyruvate [cytosol] → D-Fructose 1-phosphate [cytosol] + Pyruvate [cytosol]
   Genes: k141_103_106

52. L-fucose transport via proton symport (periplasm)
   L-Fucose [periplasm] + H+ [periplasm] → L-Fucose [cytosol] + H+ [cytosol]
   Genes: k141_77_13

53. Fumarate transport via proton symport (3 H) (periplasm)
   Fumarate [periplasm] + 3 H+ [periplasm] → Fumarate [cytosol] + 3 H+ [cytosol]
   Genes: k141_118_22

54. Sn-glycerol-3-phosphoethanolamine transport via ABC system (periplasm)
   ATP [cytosol] + Sn-Glycero-3-phosphoethanolamine [periplasm] + H2O [cytosol] → ADP [cytosol] + Sn-Glycero-3-phosphoethanolamine [cytosol] + H+ [cytosol] + Phosphate [cytosol]
   Genes: k141_55_37

55. Sn-glycerol-3-phosphoglycerol transport via ABC system (periplasm)
   ATP [cytosol] + Glycerophosphoglycerol [periplasm] + H2O [cytosol] → ADP [cytosol] + Glycerophosphoglycerol [cytosol] + H+ [cytosol] + Phosphate [cytosol]
   Genes: k141_55_37

56. Sn-glycerol-3-phosphoethanolamine transport via ABC system (periplasm)
   ATP [cytosol] + Sn-Glycero-3-phospho-1-inositol [periplasm] + H2O [cytosol] → ADP [cytosol] + Sn-Glycero-3-phospho-1-inositol [cytosol] + H+ [cytosol] + Phosphate [cytosol]
   Genes: k141_55_37

57. D-galactarte transport via proton symport, reversible (periplasm)
   D-Galactarate [periplasm] + H+ [periplasm] → D-Galactarate [cytosol] + H+ [cytosol]
   Genes: k141_66_13 or k141_69_71

58. Galactitol transport via PEP:Pyr PTS (periplasm)
   Galactitol [periplasm] + Phosphoenolpyruvate [cytosol] → Galactitol 1-phosphate [cytosol] + Pyruvate [cytosol]
   Genes: k141_103_106

59. D-galactose transport via ABC system (periplasm), EC 3.6.3.17
   ATP [cytosol] + D-Galactose [periplasm] + H2O [cytosol] → ADP [cytosol] + D-Galactose [cytosol] + H+ [cytosol] + Phosphate [cytosol]
   Genes: k141_92_7

60. D-galactose transport in via proton symport (periplasm)
   D-Galactose [periplasm] + H+ [periplasm] → D-Galactose [cytosol] + H+ [cytosol]
   Genes: k141_65_60

61. D-glucarate transport via proton symport, reversible (periplasm)
   D-Glucarate [periplasm] + H+ [periplasm] → D-Glucarate [cytosol] + H+ [cytosol]
   Genes: k141_66_13 or k141_69_71

62. D-glucuronate transport via proton symport, reversible (periplasm)
   D-Glucuronate [periplasm] + H+ [periplasm] → D-Glucuronate [cytosol] + H+ [cytosol]
   Genes: k141_138_11

63. D-glucose transport via PEP:Pyr PTS (periplasm)
   D-Glucose [periplasm] + Phosphoenolpyruvate [cytosol] → D-Glucose 6-phosphate [cytosol] + Pyruvate [cytosol]
   Genes: k141_103_106

64. D-glucose transport in via proton symport (periplasm)
   D-Glucose [periplasm] + H+ [periplasm] → D-Glucose [cytosol] + H+ [cytosol]
   Genes: k141_27_178 or k141_65_60

65. L-glutamine transport via ABC system (periplasm), EC 3.6.3.21
   ATP [cytosol] + L-Glutamine [periplasm] + H2O [cytosol] → ADP [cytosol] + L-Glutamine [cytosol] + H+ [cytosol] + Phosphate [cytosol]
   Genes: k141_131_5 or k141_55_117

66. 4-aminobutyrate/glutamate antiport (periplasm)
   4-Aminobutanoate [cytosol] + L-Glutamate [periplasm] ⇌ 4-Aminobutanoate [periplasm] + L-Glutamate [cytosol]
   Genes: k141_55_55

67. L-glutamate transport via ABC system (periplasm), EC 3.6.3.21
   ATP [cytosol] + L-Glutamate [periplasm] + H2O [cytosol] → ADP [cytosol] + L-Glutamate [cytosol] + H+ [cytosol] + Phosphate [cytosol]
   Genes: k141_47_13 or k141_87_45

68. L-glutamate transport via proton symport, reversible (periplasm)
   L-Glutamate [periplasm] + H+ [periplasm] → L-Glutamate [cytosol] + H+ [cytosol]
   Genes: k141_76_10

69. Sn-Glycerol 3-phosphate transport via ABC system (periplasm), EC 3.6.3.20
   ATP [cytosol] + Glycerol 3-phosphate [periplasm] + H2O [cytosol] → ADP [cytosol] + Glycerol 3-phosphate [cytosol] + H+ [cytosol] + Phosphate [cytosol]
   Genes: k141_55_37

70. Glycerol-3-phosphate : phosphate antiporter (periplasm)
   Glycerol 3-phosphate [periplasm] + Phosphate [cytosol] → Glycerol 3-phosphate [cytosol] + Phosphate [periplasm]
   Genes: k141_66_13

71. D-glycerate transport via proton symport, reversible (periplasm)
   (R)-Glycerate [periplasm] + H+ [periplasm] → (R)-Glycerate [cytosol] + H+ [cytosol]
   Genes: k141_66_13 or k141_69_71

72. Glycerol transport via channel (periplasm)
   Glycerol [cytosol] ⇌ Glycerol [periplasm]
   Genes: none (spontaneous)

73. Glycine transport in via sodium symport (periplasm)
   Glycine [periplasm] + Sodium [periplasm] → Glycine [cytosol] + Sodium [cytosol]
   Genes: k141_105_57

74. Guanosine transport in via proton symport (periplasm)
   Guanosine [periplasm] + H+ [periplasm] → Guanosine [cytosol] + H+ [cytosol]
   Genes: k141_18_12

75. Glutathione export via ABC system (cytoplasm to periplasm)
   ATP [cytosol] + Reduced glutathione [cytosol] + H2O [cytosol] → ADP [cytosol] + Reduced glutathione [periplasm] + H+ [cytosol] + Phosphate [cytosol]
   Genes: k141_34_3 or k141_7_92 or k141_9_52 or (k141_27_75 and k141_9_52) or (k141_7_91 and k141_7_92)

76. H2O transport via diffusion (periplasm)
   H2O [periplasm] ⇌ H2O [cytosol]
   Genes: none (spontaneous)

77. Hydrogen transport diffusion (periplasm)
   Hydrogen [periplasm] ⇌ Hydrogen [cytosol]
   Genes: (k141_2_62 and k141_2_64) (can also be spontaneous)

78. Mercury  Hg2  transport via diffusion  periplasm to cytoplasm
   Mercury charged 2 [periplasm] → Mercury charged 2 [cytosol]

79. L-isoleucine transport via ABC system (periplasm)
   ATP [cytosol] + H2O [cytosol] + L-Isoleucine [periplasm] → ADP [cytosol] + H+ [cytosol] + L-Isoleucine [cytosol] + Phosphate [cytosol]
   Genes: k141_138_89 or k141_47_13 or k141_87_43 or (k141_65_34 and k141_87_43) or (k141_87_43 and k141_92_7)

80. Indole transport via proton symport, irreversible (periplasm)
   H+ [periplasm] + Indole [periplasm] → H+ [cytosol] + Indole [cytosol]
   Genes: k141_90_42 or (k141_86_24 and k141_90_42)

81. Na+/myo-inositol symporter (periplasm)
   Myo-Inositol [periplasm] + Sodium [periplasm] → Myo-Inositol [cytosol] + Sodium [cytosol]
   Genes: k141_75_109

82. Inosine transport in via proton symport (periplasm)
   H+ [periplasm] + Inosine [periplasm] → H+ [cytosol] + Inosine [cytosol]
   Genes: k141_18_12

83. L-alanyl-L-glutamate transport in via proton symport (periplasm)
   L-alanine-L-glutamate [periplasm] + H+ [periplasm] → L-alanine-L-glutamate [cytosol] + H+ [cytosol]
   Genes: k141_94_95

84. Lactose transport via proton aniport (periplasm)
   H+ [periplasm] + Lactose [cytosol] → H+ [cytosol] + Lactose [periplasm]
   Genes: k141_103_111

85. L-leucine transport via ABC system (periplasm)
   ATP [cytosol] + H2O [cytosol] + L-Leucine [periplasm] → ADP [cytosol] + H+ [cytosol] + L-Leucine [cytosol] + Phosphate [cytosol]
   Genes: k141_138_89 or k141_47_13 or k141_65_34 or k141_87_43 or (k141_65_34 and k141_87_43) or (k141_87_43 and k141_92_7)

86. L-Lyxose transport via proton symport (periplasm)
   H+ [periplasm] + L-Lyxose [periplasm] → H+ [cytosol] + L-Lyxose [cytosol]
   Genes: k141_120_13

87. Maltohexaose transport via ABC system (periplasm)
   ATP [cytosol] + H2O [cytosol] + Maltohexaose [periplasm] → ADP [cytosol] + H+ [cytosol] + Maltohexaose [cytosol] + Phosphate [cytosol]
   Genes: k141_101_120

88. Methanol reversible transport via diffusion (periplasm)
   Methanol [periplasm] ⇌ Methanol [cytosol]
   Genes: none (spontaneous)

89. 1-O-methyl-Beta-D-glucuronate transport via proton symport (periplasm)
   H+ [periplasm] + 1-O-methyl-Beta-D-glucuronate [periplasm] → H+ [cytosol] + 1-O-methyl-Beta-D-glucuronate [cytosol]
   Genes: k141_64_10

90. L-methionine transport via ABC system (periplasm)
   ATP [cytosol] + H2O [cytosol] + L-Methionine [periplasm] → ADP [cytosol] + H+ [cytosol] + L-Methionine [cytosol] + Phosphate [cytosol]
   Genes: k141_136_9 or k141_47_13 or k141_72_14 or (k141_72_14 and k141_92_31) or (k141_72_59 and k141_92_31)

91. Passive diffusion
   M-Xylene [periplasm] ⇌ M-Xylene [cytosol]

92. Nitrogen exchange, diffusion (periplasm)
   Nitrogen [periplasm] ⇌ Nitrogen [cytosol]

93. Ammonia transport out via proton antiport
   H+ [periplasm] + Ammonium [cytosol] → H+ [cytosol] + Ammonium [periplasm]
   Genes: k141_27_28

94. Nitrate transport via ABC system (periplasm), EC 3.6.3.26
   ATP [cytosol] + H2O [cytosol] + Nitrate [periplasm] → ADP [cytosol] + H+ [cytosol] + Nitrate [cytosol] + Phosphate [cytosol]
   Genes: k141_101_120 or k141_55_37 or k141_79_169

95. Ornithine transport via ABC system (periplasm), EC 3.6.3.21
   ATP [cytosol] + H2O [cytosol] + Ornithine [periplasm] → ADP [cytosol] + H+ [cytosol] + Ornithine [cytosol] + Phosphate [cytosol]
   Genes: k141_34_36 or k141_87_45

96. Phosphatidate transport via ABC system (n-C12:0, periplasm)
   ATP [cytosol] + H2O [cytosol] + 1,2-didodecanoyl-sn-glycerol 3-phosphate [cytosol] → ADP [cytosol] + H+ [cytosol] + 1,2-didodecanoyl-sn-glycerol 3-phosphate [periplasm] + Phosphate [cytosol]
   Genes: k141_34_3

97. Phosphatidate transport via ABC system (n-C14:0, periplasm)
   ATP [cytosol] + H2O [cytosol] + 1,2-ditetradecanoyl-sn-glycerol 3-phosphate [cytosol] → ADP [cytosol] + H+ [cytosol] + 1,2-ditetradecanoyl-sn-glycerol 3-phosphate [periplasm] + Phosphate [cytosol]
   Genes: k141_34_3

98. Phosphatidate transport via ABC system (n-C14:1, periplasm)
   ATP [cytosol] + H2O [cytosol] + 1,2-ditetradec-7-enoyl-sn-glycerol 3-phosphate [cytosol] → ADP [cytosol] + H+ [cytosol] + 1,2-ditetradec-7-enoyl-sn-glycerol 3-phosphate [periplasm] + Phosphate [cytosol]
   Genes: k141_34_3

99. Phosphatidate transport via ABC system (n-C16:0, periplasm)
   ATP [cytosol] + H2O [cytosol] + 1,2-dihexadecanoyl-sn-glycerol 3-phosphate [cytosol] → ADP [cytosol] + H+ [cytosol] + 1,2-dihexadecanoyl-sn-glycerol 3-phosphate [periplasm] + Phosphate [cytosol]
   Genes: k141_34_3

100. Phosphatidate transport via ABC system (n-C16:1, periplasm)
   ATP [cytosol] + H2O [cytosol] + 1,2-dihexadec-9-enoyl-sn-glycerol 3-phosphate [cytosol] → ADP [cytosol] + H+ [cytosol] + 1,2-dihexadec-9-enoyl-sn-glycerol 3-phosphate [periplasm] + Phosphate [cytosol]
   Genes: k141_34_3